Genome-scale model of Yarrowia lipolytica W29 (yhong075-sketch/iyali26_gem): Exchange
Organism: Yarrowia lipolytica
180 reactions and 1 gene.

- raffinose + H2O => D-fructose + melibiose in the extracellular. raffinose invertase (EC 5.3.1.16), encoded by COBRAProtein7. Rhea 15469, 15470; KEGG R04640; MetaNetX MNXR103169.
Boundary reactions, extracellular, leaves the system: (1-3)-beta-D-glucan; (R)-carnitine; (R)-lactate; (R)-mevalonate; (R)-pantothenate; (R,R)-2,3-butanediol; (S)-lactate; (S)-malate; 1-(sn-glycero-3-phospho)-1D-myo-inositol; 1-acylglycerophosphocholine; 2'-deoxyadenosine; 2'-deoxyguanosine; 2'-deoxyinosine; 2'-deoxyuridine; 2-isopropylmalate; 2-oxoglutarate; 4-aminobenzoate; 5-aminolevulinate; 5-formyltetrahydrofolic acid; 7,8-diaminononanoate; 8-amino-7-oxononanoate; 9H-xanthine; acetaldehyde; acetate; adenine; adenosine 3',5'-bismonophosphate; adenosine; allantoate; allantoin; trehalose; alpha-D-glucosamine 6-phosphate; bicarbonate; choline; citrate; cytidine; cytosine; D-arabinose; D-fructose; D-galactose; D-galacturonate; D-glucitol; D-mannose; D-ribose; D-xylose; decanoate; deoxycytidine; dTTP; episterol; ergosterol; ethanol; ethanolamine; fecosterol; FMN; folate; formate; fumarate; gamma-aminobutyrate; glutathione disulfide; glutathione; glycerol; L-glycine; glycolaldehyde; glyoxylate; guanine; guanosine; hexadecanal; hypoxanthine; inosine; iron_Fe; isoamyl acetate; isoamylol; L-alanine; L-arabinitol; L-arabinose; L-arginine; L-asparagine; L-aspartate; L-cysteine; L-glucitol; L-glutamate; L-glutamine; L-histidine; L-homoserine; L-isoleucine; L-leucine; L-lysine; L-methionine; L-phenylalanine; L-proline; L-serine; L-sorbose; L-threonine; L-tryptophan; L-tyrosine; L-valine; lanosterol; laurate; maltose; myo-inositol; nicotinate; NMN; octanoate; ornithine; oxaloacetate; palmitate; palmitoleate; pectin; putrescine; pyruvate; riboflavin; S-adenosyl-L-methionine; S-methyl-L-methionine; sn-glycero-3-phosphocholine; spermidine; spermine; stearate; succinate; sucrose; sulphite; taurine; TDP; TMP; thymidine; uracil; urea; uridine; xanthosine; xylitol; zymosterol; 14-demethyllanosterol; ergosta-5,7,22,24(28)-tetraen-3beta-ol; butyrate; hexanoate; oleate; myristate; raffinose; melibiose; D-arabinitol; 2-Deoxy-D-Ribose; Palatinose; Salicin; 5-aminopentanoate; D-Glucosamine; (R)-3-Hydroxybutanoate; 5-Keto-D-Gluconic Acid; malonate; 3-oxalomalate; Dihydroxy-Acetone; N-Acetyl-D-Glucosamine; D-gluconate.
Boundary reactions, extracellular, leaves the system: 2-oxobutanoate; Gly-Asp; Propanoate; Gly_Glu; Ala-Gly; Gly-Pro; Indole 3 acetonitrile; alpha_Aminopropiononitrile; gamma Amino gamma cyanobutanoate; hexadecane; triolein; tributyrin; D-Limonene; 3-dehydroshikimate.
Boundary reactions, extracellular, both ways: ammonium; biotin; carbon dioxide; D-glucose; H+_p+1; oxygen; phosphate; potassium_K.H; pyridoxine; sodium_Na.H; sulphate; thiamine; H2O; Magnesium; pyridoxal.